Biotin metabolism in Gardnerella vaginalis
Subsystem of 2702.299 (emmamglass/Gardnerella_Pangenome), a genome-scale metabolic model of Gardnerella vaginalis. It holds 3 reactions and 2 genes.
The model file names no subsystems; reactions are grouped by the subsystem or pathway that their identifiers have in BiGG, VMH, KEGG or MetaCyc, so a group may be only a fragment of its pathway.
Identifiers like lpl:lp_0337 are KEGG genes, often of other species, which seem to stand in for this genome's matching genes.

1. Biotin:CoA ligase (AMP-forming) (rxn00792_c), EC 6.2.1.11, 6.3.4.10, 6.3.4.11
   BIOT + ATP → Biotinyl-5-AMP + PPi  (cytosol)
   Genes: lpl:lp_0337

2. Biotinyl-5'-AMP:apo-[carboxylase] ligase (AMP-forming) (rxn06864_c), EC 6.3.4.10, 6.3.4.11, 6.3.4.15
   Apo-[carboxylase] + Biotinyl-5-AMP ⇌ AMP + 2 H+ + Holo-[carboxylase]  (cytosol)
   Genes: lpl:lp_0337

3. 7,8-Diaminononanoate:carbon-dioxide cyclo-ligase (rxn27785_c), EC 6.3.3.3
   7-8-Diaminononanoate + ATP + CO2 → Dethiobiotin + ADP + Phosphate + 3 H+  (cytosol)
   Genes: sgl:SG1466